One subsystem of AGORA2 Clostridium botulinum F str 230613, a genome-scale metabolic model of Clostridium botulinum F str 230613, version 2.01: 3 reactions and 10 genes.

1. Thioredoxin reductase (EC 1.8.1.9)
   H+ + NADPH + Oxidized thioredoxin ⇌ NADP+ + Reduced thioredoxin  (cytosol)
   Genes: g.3249.peg.80 or g.3249.peg.3446 or g.3249.peg.592
   MetaNetX MNXR84310

2. Thiosulfate thiol sulfurtransferase
   2 Reduced glutathione + thiosulfate(2-) ⇌ Oxidized glutathione + Hydrogen sulfide + Sulfite  (cytosol)
   Genes: g.3249.peg.1970 or g.3249.peg.3525 or g.3249.peg.648 or g.3249.peg.3333
   MetaNetX MNXR84885

3. sulfite reductase (NADPH2), EC 1.8.1.2
   5 H+ + 3 NADPH + Sulfite → 3 H2O + Hydrogen sulfide + 3 NADP+  (cytosol)
   Genes: 758678.3.peg.1017 and 758678.3.peg.1018 and 758678.3.peg.1019

Subsystem: Sulfur metabolism